Pathway: Glycine, serine and threonine metabolism - Pseudonocardia sp. DSM 110487
KEGG pathway psds00260
Organism: Pseudonocardia sp. DSM 110487 (Prokaryotes > Bacteria > Actinomycetota > Pseudonocardia)
Genes are placed on KEGG's reference pathway by orthology. The organism may not use every step.
Only part of this genome's gene assignments is listed here.
Class: Metabolism > Amino acid metabolism

[Threonine biosynthesis, aspartate => homoserine => threonine (module M00018, complete in this genome)]
1) L-Aspartate => 4-Phospho-L-aspartate. ATP + L-Aspartate <=> ADP + 4-Phospho-L-aspartate (R00480, EC 2.7.2.4). Catalysed by aspartate kinase: K1T35_01795.
2) 4-Phospho-L-aspartate => L-Aspartate 4-semialdehyde. L-Aspartate 4-semialdehyde + Orthophosphate + NADP+ <=> 4-Phospho-L-aspartate + NADPH + H+ (R02291, EC 1.2.1.11). Catalysed by aspartate-semialdehyde dehydrogenase: K1T35_01800.
3) L-Aspartate 4-semialdehyde <=> L-Homoserine. L-Homoserine + NAD+ <=> L-Aspartate 4-semialdehyde + NADH + H+ (R01773, EC 1.1.1.3). Catalysed by homoserine dehydrogenase: K1T35_40910. Alternatively: L-Homoserine + NADP+ <=> L-Aspartate 4-semialdehyde + NADPH + H+ (R01775, EC 1.1.1.3). Catalysed by homoserine dehydrogenase: K1T35_40910.
4) L-Homoserine => O-Phospho-L-homoserine. ATP + L-Homoserine <=> ADP + O-Phospho-L-homoserine (R01771, EC 2.7.1.39). Catalysed by homoserine kinase: thrB (K1T35_40900).
5) O-Phospho-L-homoserine => L-Threonine. O-Phospho-L-homoserine + H2O <=> L-Threonine + Orthophosphate (R01466, EC 4.2.3.1). Catalysed by threonine synthase: thrC (K1T35_11005), thrC (K1T35_40905).

[Betaine degradation, bacteria, betaine => pyruvate (module M00975, complete in this genome)]
1) Betaine => N,N-Dimethylglycine. Betaine + NADH + H+ + Oxygen <=> N,N-Dimethylglycine + NAD+ + Formaldehyde + H2O (R13016, EC 1.14.13.251). Catalysed by glycine betaine monooxygenase A: K1T35_35610; glycine betaine monooxygenase B: K1T35_35615.
2) N,N-Dimethylglycine => Sarcosine. N,N-Dimethylglycine + Tetrahydrofolate + Oxygen <=> Sarcosine + 5,10-Methylenetetrahydrofolate + Hydrogen peroxide (R01564, EC 1.5.3.10). Catalysed by dimethylglycine oxidase: K1T35_07060, K1T35_26930.
3) Sarcosine => Glycine. Sarcosine + H2O + Oxygen <=> Glycine + Formaldehyde + Hydrogen peroxide (R00610, EC 1.5.3.1). Catalysed by sarcosine oxidase: solA (K1T35_04520), solA (K1T35_17375), solA (K1T35_28555); sarcosine oxidase, subunit alpha: K1T35_07070; sarcosine oxidase, subunit beta: K1T35_07080; sarcosine oxidase, subunit delta: K1T35_07075; sarcosine oxidase, subunit gamma: K1T35_07065. Alternatively: Sarcosine + Tetrahydrofolate + Oxygen <=> Glycine + 5,10-Methylenetetrahydrofolate + Hydrogen peroxide (R12967, EC 1.5.3.24). Catalysed by sarcosine oxidase, subunit alpha: K1T35_07070; sarcosine oxidase, subunit beta: K1T35_07080; sarcosine oxidase, subunit delta: K1T35_07075; sarcosine oxidase, subunit gamma: K1T35_07065.
4) Glycine <=> L-Serine. 5,10-Methylenetetrahydrofolate + Glycine + H2O <=> Tetrahydrofolate + L-Serine (R00945, EC 2.1.2.1). Catalysed by glycine hydroxymethyltransferase: K1T35_07085, K1T35_40865.
5) L-Serine => Pyruvate. L-Serine <=> Pyruvate + Ammonia (R00220, EC 4.3.1.17, 4.3.1.19). Catalysed by L-serine dehydratase: K1T35_07045; threonine dehydratase: ilvA (K1T35_04915), ilvA (K1T35_13580), K1T35_15725, K1T35_41090.

[Ectoine biosynthesis, aspartate => ectoine (module M00033, complete in this genome)]
1) L-Aspartate => 4-Phospho-L-aspartate. Reaction R00480 (K1T35_01795), as in step 1 of module M00018.
2) 4-Phospho-L-aspartate => L-Aspartate 4-semialdehyde. Reaction R02291 (K1T35_01800), as in step 2 of module M00018.
3) L-Aspartate 4-semialdehyde => L-2,4-Diaminobutanoate. L-Glutamate + L-Aspartate 4-semialdehyde <=> 2-Oxoglutarate + L-2,4-Diaminobutanoate (R06977, EC 2.6.1.76). Catalysed by diaminobutyrate-2-oxoglutarate transaminase: K1T35_30645, ectB (K1T35_45260).
4) L-2,4-Diaminobutanoate => N(gamma)-Acetyldiaminobutyrate. L-2,4-Diaminobutanoate + Acetyl-CoA <=> N(gamma)-Acetyldiaminobutyrate + CoA (R06978, EC 2.3.1.178). Catalysed by L-2,4-diaminobutyric acid acetyltransferase: ectA (K1T35_45265).
5) N(gamma)-Acetyldiaminobutyrate => Ectoine. N(gamma)-Acetyldiaminobutyrate <=> H2O + Ectoine (R06979, EC 4.2.1.108). Catalysed by L-ectoine synthase: K1T35_26290, K1T35_45255.

[Betaine biosynthesis, choline => betaine (module M00555, complete in this genome)]
1) Choline => Betaine aldehyde. Choline + Acceptor <=> Betaine aldehyde + Reduced acceptor (R01025, EC 1.1.99.1). Catalysed by choline dehydrogenase: K1T35_07400, K1T35_07475, K1T35_27195, K1T35_27530. Alternatively: Choline + Oxygen <=> Betaine aldehyde + Hydrogen peroxide (R01022, EC 1.1.3.17). Catalysed by choline oxidase: K1T35_13665.
2) Betaine aldehyde => Betaine. Betaine aldehyde + NAD+ + H2O <=> Betaine + NADH + 2 H+ (R02565, EC 1.2.1.8). Catalysed by betaine-aldehyde dehydrogenase: K1T35_13655, K1T35_31860. Alternatively: Betaine aldehyde + NADP+ + H2O <=> Betaine + NADPH + 2 H+ (R02566, EC 1.2.1.8). Catalysed by betaine-aldehyde dehydrogenase: K1T35_13655, K1T35_31860. Alternatively: Betaine aldehyde + Oxygen + H2O <=> Betaine + Hydrogen peroxide (R08211, EC 1.1.3.17). Catalysed by choline oxidase: K1T35_13665.

[Serine biosynthesis, glycerate-3P => serine (module M00020, complete in this genome)]
1) 3-Phospho-D-glycerate <=> 3-Phosphonooxypyruvate. 3-Phospho-D-glycerate + NAD+ <=> 3-Phosphonooxypyruvate + NADH + H+ (R01513, EC 1.1.1.95). Catalysed by D-3-phosphoglycerate dehydrogenase / 2-oxoglutarate reductase: serA (K1T35_18785), K1T35_33270, serA (K1T35_40120).
2) 3-Phosphonooxypyruvate <=> O-Phospho-L-serine. O-Phospho-L-serine + 2-Oxoglutarate <=> 3-Phosphonooxypyruvate + L-Glutamate (R04173, EC 2.6.1.52). Catalysed by phosphoserine aminotransferase: serC (K1T35_03435).
3) O-Phospho-L-serine => L-Serine. O-Phospho-L-serine + H2O <=> L-Serine + Orthophosphate (R00582, EC 3.1.3.3). Catalysed by phosphoserine phosphatase: serB (K1T35_07730).

[Glycine cleavage system (module M00621, complete in this genome)]
1) Glycine + Lipoylprotein <=> [Protein]-S8-aminomethyldihydrolipoyllysine + CO2 (R03425, EC 1.4.4.2). Catalysed by glycine cleavage system P protein (glycine dehydrogenase): gcvP (K1T35_24520).
2) [Protein]-S8-aminomethyldihydrolipoyllysine + Tetrahydrofolate <=> Dihydrolipoylprotein + 5,10-Methylenetetrahydrofolate + Ammonia (R04125, EC 2.1.2.10). Catalysed by glycine cleavage system T protein (aminomethyltransferase): gcvT (K1T35_29360).
3) Dihydrolipoylprotein => Lipoylprotein. Dihydrolipoylprotein + NAD+ <=> Lipoylprotein + NADH + H+ (R03815, EC 1.8.1.4). Catalysed by dihydrolipoyl dehydrogenase: lpdA (K1T35_17835), lpdA (K1T35_24235), lpdA (K1T35_29380).
4) From the substrate of step 2: Glycine + Tetrahydrofolate => Ammonia + 5,10-Methylenetetrahydrofolate. Glycine + Tetrahydrofolate + NAD+ <=> 5,10-Methylenetetrahydrofolate + Ammonia + CO2 + NADH + H+ (R01221, EC 1.4.1.27). Catalysed by glycine cleavage system P protein (glycine dehydrogenase): gcvP; dihydrolipoyl dehydrogenase: lpdA; glycine cleavage system T protein (aminomethyltransferase): gcvT; glycine cleavage system H protein: gcvH (K1T35_24555).

[Cysteine biosynthesis, homocysteine + serine => cysteine (module M00338, complete in this genome)]
1) L-Serine + L-Homocysteine => L-Cystathionine. L-Serine + L-Homocysteine <=> L-Cystathionine + H2O (R01290, EC 4.2.1.22). Catalysed by cystathionine beta-synthase: K1T35_04875.
2) L-Cystathionine <=> L-Cysteine. L-Cystathionine + H2O <=> L-Cysteine + Ammonia + 2-Oxobutanoate (R01001, EC 4.4.1.1). Catalysed by cystathionine gamma-lyase: K1T35_39920.

[Further reactions]
  L-Threonine <=> Glycine. L-Threonine <=> Glycine + Acetaldehyde (R00751, EC 4.1.2.48). Catalysed by threonine aldolase: K1T35_02235.
  Aminoacetone => Methylglyoxal. Aminoacetone + H2O + Oxygen <=> Methylglyoxal + Ammonia + Hydrogen peroxide (R02529, EC 1.4.3.21). Catalysed by primary-amine oxidase: K1T35_02355, K1T35_15695, K1T35_21105, K1T35_25715, K1T35_34125, K1T35_34890, K1T35_34980, K1T35_35370, K1T35_35590.
  Glycine <=> Glyoxylate. Glycine + 2-Oxoglutarate <=> Glyoxylate + L-Glutamate (R00372, EC 2.6.1.44). Catalysed by alanine-glyoxylate transaminase / serine-glyoxylate transaminase / serine-pyruvate transaminase: K1T35_03760.
  Glycine <=> L-Allothreonine. L-Allothreonine <=> Glycine + Acetaldehyde (R06171, EC 4.1.2.48). Catalysed by threonine aldolase: K1T35_02235.
  L-Threonine => 2-Oxobutanoate. L-Threonine <=> 2-Oxobutanoate + Ammonia (R00996, EC 4.3.1.19). Catalysed by threonine dehydratase: ilvA, K1T35_15725, K1T35_41090.
  L-Serine <=> Hydroxypyruvate. L-Serine + Pyruvate <=> Hydroxypyruvate + L-Alanine (R00585, EC 2.6.1.51). Catalysed by alanine-glyoxylate transaminase / serine-glyoxylate transaminase / serine-pyruvate transaminase: K1T35_03760.
  L-Serine <=> Glycine. L-Serine + Glyoxylate <=> Hydroxypyruvate + Glycine (R00588, EC 2.6.1.45). Catalysed by alanine-glyoxylate transaminase / serine-glyoxylate transaminase / serine-pyruvate transaminase: K1T35_03760.
  L-Serine <=> D-Serine (R00589, EC 5.1.1.10). Catalysed by amino-acid racemase: K1T35_23100.
  L-Serine => L-Cysteine. L-Serine + Hydrogen sulfide <=> L-Cysteine + H2O (R00891, EC 4.2.1.22). Catalysed by cystathionine beta-synthase: K1T35_04875.
  L-Serine => Phosphatidylserine. CDP-diacylglycerol + L-Serine <=> CMP + Phosphatidylserine (R01800, EC 2.7.8.8). Catalysed by CDP-diacylglycerol---serine O-phosphatidyltransferase: pssA (K1T35_45015).
  L-Serine => L-Tryptophan. L-Serine + Indoleglycerol phosphate <=> L-Tryptophan + D-Glyceraldehyde 3-phosphate + H2O (R02722, EC 4.2.1.20). Catalysed by tryptophan synthase alpha chain: trpA (K1T35_29870); tryptophan synthase beta chain: trpB (K1T35_29875); tryptophan synthase beta chain: K1T35_22885.
  D-Glycerate => 2-Phospho-D-glycerate. D-Glycerate + ATP <=> 2-Phospho-D-glycerate + ADP (R08572, EC 2.7.1.165). Catalysed by glycerate 2-kinase: K1T35_29300.
  2-Phospho-D-glycerate <=> 3-Phospho-D-glycerate (R01518, EC 5.4.2.11). Catalysed by 2,3-bisphosphoglycerate-dependent phosphoglycerate mutase: K1T35_44450.

[Modules complete in this genome]
  Serine biosynthesis, glycerate-3P => serine (M00020)
  Ectoine biosynthesis, aspartate => ectoine (M00033)
  Cysteine biosynthesis, homocysteine + serine => cysteine (M00338)
  Threonine biosynthesis, aspartate => homoserine => threonine (M00018)
  Betaine biosynthesis, choline => betaine (M00555)
  Glycine cleavage system (M00621)
  Betaine degradation, bacteria, betaine => pyruvate (M00975)
